A KEGG organism pathway
Organism: Bartonella sp. CDC_skunk
Derived from the reference map by orthology, which does not show that the pathway is active here.
Only part of this genome's gene assignments is listed here.

Reactions:
  Ubiquinone + NADH + H+ => Ubiquinol + NAD+. Ubiquinone + NADH + H+ + 4 H+ <=> Ubiquinol + NAD+ + 4 H+ (R11945, EC 7.1.1.2). Catalysed by NADH-quinone oxidoreductase subunit D: Bcsk_006950.

The pathway described above: Oxidative phosphorylation - Bartonella sp. CDC_skunk
KEGG pathway bars00190
Class: Metabolism > Energy metabolism

Modules complete in this genome:
  NADH:quinone oxidoreductase, prokaryotes (M00144)
